CoA synthesis in Escherichia coli KTE192
Subsystem of AGORA2 Escherichia coli KTE192, a genome-scale metabolic model of Escherichia coli KTE192, version 2.01. It holds 13 reactions and 11 genes.

1. ATP:Pantothenate 4-Phosphotransferase (r0578), EC 2.7.1.33
   ATP + pantetheine <=> ADP + H+ + Pantetheine 4-phosphate  (cytosol)
   Genes: 1181738.3.4_7.peg
   MetaNetX MNXR5843

2. Phosphopantetheine Adenylyltransferase (Ec 2.7.7.3) (PTPAT)
   ATP + H+ + Pantetheine 4-phosphate => Dephospho-CoA + Diphosphate  (cytosol)
   Genes: 1181738.3.4201_15.peg
   MetaNetX MNXR4514

3. Dephospho Coenzyme A Kinase (DPCOAK), EC 2.7.1.24
   ATP + Dephospho-CoA => ADP + CoA + H+  (cytosol)
   Genes: 1181738.3.624_12.peg
   Rhea 18248; KEGG R00130; MetaNetX MNXR97762

4. 2 dehydropantoate formaldehyde lyase 3 methyl 2 oxobutanoate forming (2DHPL)
   2-Dehydropantoate <=> 3-methyl-2-oxobutanoate + formaldehyde  (cytosol)
   Genes: A13U_RS21645
   MetaNetX MNXR7147

5. 3-methyl-2-oxobutanoate hydroxymethyltransferase (MOHMT), EC 2.1.2.11
   3-methyl-2-oxobutanoate + H2O + 5,10-Methylenetetrahydrofolate => 2-Dehydropantoate + 5,6,7,8-Tetrahydrofolate  (cytosol)
   Genes: 1181738.3.661.peg
   MetaNetX MNXR3626

6. 2-dehydropantoate 2-reductase (DPR), EC 1.1.1.169
   2-Dehydropantoate + H+ + NADPH => NADP+ + (R)-Pantoate  (cytosol)
   Genes: 1181738.3.988.peg

7. pantothenate synthase (PANTS), EC 6.3.2.1
   beta-alanine + ATP + (R)-Pantoate => AMP + H+ + (R)-Pantothenate + Diphosphate  (cytosol)
   Genes: 1181738.3.660.peg
   MetaNetX MNXR4088

8. Pantothenate Kinase (PNTK), EC 2.7.1.33
   ATP + (R)-Pantothenate => D-4-Phosphopantothenate + ADP + H+  (cytosol)
   Genes: 1181738.3.4_7.peg
   Rhea 16376; KEGG R03018; MetaNetX MNXR103050

9. Phosphopantothenate-Cysteine Ligase (PPNCL3), EC 6.3.2.-, 6.3.2.5
   D-4-Phosphopantothenate + ATP + L-cysteine => N-((R)-4-Phosphopantothenoyl)-L-cysteine + AMP + H+ + Diphosphate  (cytosol)
   Genes: A13U_RS01850
   Rhea 25159; KEGG R04230; MetaNetX MNXR103120

10. Phosphopantothenoylcysteine Decarboxylase (PPCDC), EC 4.1.1.36
   N-((R)-4-Phosphopantothenoyl)-L-cysteine + H+ => CO2 + Pantetheine 4-phosphate  (cytosol)
   Genes: 1181738.3.4206.peg
   Rhea 16796; KEGG R03269; MetaNetX MNXR103098

11. (R)-4-Phosphopantothenate:L-Cysteine Ligase Ec:6.3.2.5 (r0671)
   D-4-Phosphopantothenate + CTP + L-cysteine => N-((R)-4-Phosphopantothenoyl)-L-cysteine + CMP + H+ + Diphosphate  (cytosol)
   Genes: 1181738.3.4206.peg
   MetaNetX MNXR4400

12. acyl-carrier protein synthase (ACPS1), EC 2.7.8.7
   apoprotein + CoA => acyl carrier protein + H+ + adenosine 3,5-bismonophosphate(4-)  (cytosol)
   Genes: A13U_RS07265
   MetaNetX MNXR81542

13. [acyl-carrier-protein] phosphodiesterase (ACPpds), EC 3.1.4.14
   acyl carrier protein + H2O => apoprotein + H+ + Pantetheine 4-phosphate  (cytosol)
   Genes: A13U_RS17375
   MetaNetX MNXR81549

Genes: A13U_RS21645, A13U_RS07265, A13U_RS17375, 1181738.3.624_12.peg, 1181738.3.988.peg, 1181738.3.661.peg, 1181738.3.660.peg, 1181738.3.4_7.peg, 1181738.3.4206.peg, A13U_RS01850, 1181738.3.4201_15.peg